Biosynthesis of secondary metabolites - Pseudomonas fragi (part 3 of 3)
KEGG pathway pfz01110
Organism: Pseudomonas fragi (Prokaryotes > Bacteria > other Gammaproteobacteria > Pseudomonas)
Genes are placed on KEGG's reference pathway by orthology. The organism may not use every step.
Only part of this genome's gene assignments is listed here.

Further reactions:
  ADP <=> ATP. ATP + NDP <=> ADP + Nucleoside triphosphate (R00331, EC 2.7.4.6). Catalysed by nucleoside-diphosphate kinase: AV641_04615.
  L-Glutamate 5-semialdehyde <=> L-Glutamyl 5-phosphate. L-Glutamate 5-semialdehyde + Orthophosphate + NADP+ <=> L-Glutamyl 5-phosphate + NADPH + H+ (R03313, EC 1.2.1.41). Catalysed by glutamate-5-semialdehyde dehydrogenase: AV641_02935.
  N-Acetyl-L-glutamate 5-semialdehyde <=> N-Acetyl-L-glutamate 5-phosphate. N-Acetyl-L-glutamate 5-semialdehyde + Orthophosphate + NADP+ <=> N-Acetyl-L-glutamate 5-phosphate + NADPH + H+ (R03443, EC 1.2.1.38). Catalysed by N-acetyl-gamma-glutamyl-phosphate reductase: AV641_02390, AV641_04440.
  L-Ornithine <=> Putrescine. L-Ornithine <=> Putrescine + CO2 (R00670, EC 4.1.1.17). Catalysed by ornithine decarboxylase: AV641_03850.
  sn-Glycerol 3-phosphate <=> Glycerone phosphate. sn-Glycerol 3-phosphate + NAD+ <=> Glycerone phosphate + NADH + H+ (R00842, EC 1.1.1.94). Catalysed by glycerol-3-phosphate dehydrogenase (NAD(P)+): AV641_15890.
  sn-Glycerol 3-phosphate <=> Glycerone phosphate. sn-Glycerol 3-phosphate + NADP+ <=> Glycerone phosphate + NADPH + H+ (R00844, EC 1.1.1.94). Catalysed by glycerol-3-phosphate dehydrogenase (NAD(P)+): AV641_15890.
  sn-Glycerol 3-phosphate <=> 1-Acyl-sn-glycerol 3-phosphate. sn-Glycerol 3-phosphate + Acyl-CoA <=> 1-Acyl-sn-glycerol 3-phosphate + CoA (R00851, EC 2.3.1.15). Catalysed by glycerol-3-phosphate O-acyltransferase: AV641_18015.
  sn-Glycerol 3-phosphate <=> 1-Acyl-sn-glycerol 3-phosphate. Acyl phosphate + sn-Glycerol 3-phosphate <=> 1-Acyl-sn-glycerol 3-phosphate + Orthophosphate (R12241, EC 2.3.1.275). Catalysed by acyl phosphate:glycerol-3-phosphate acyltransferase: AV641_02190.
  D-Ribulose 5-phosphate <=> D-Xylulose 5-phosphate (R01529, EC 5.1.3.1). Catalysed by ribulose-phosphate 3-epimerase: AV641_02315.
  2-Polyprenyl-6-methoxy-1,4-benzoquinone <=> 2-Polyprenyl-3-methyl-6-methoxy-1,4-benzoquinone. 2-Polyprenyl-6-methoxy-1,4-benzoquinone + S-Adenosyl-L-methionine <=> 2-Polyprenyl-3-methyl-6-methoxy-1,4-benzoquinone + S-Adenosyl-L-homocysteine (R08774). Catalysed by demethylmenaquinone methyltransferase / 2-methoxy-6-polyprenyl-1,4-benzoquinol methylase: ubiE.
  2-Polyprenyl-3-methyl-6-methoxy-1,4-benzoquinone <=> 2-Polyprenyl-3-methyl-5-hydroxy-6-methoxy-1,4-benzoquinone. 2-Polyprenyl-3-methyl-6-methoxy-1,4-benzoquinone + Reduced acceptor + Oxygen <=> 2-Polyprenyl-3-methyl-5-hydroxy-6-methoxy-1,4-benzoquinone + Acceptor + H2O (R08775, EC 1.14.13.-). Catalysed by 3-demethoxyubiquinol 3-hydroxylase: AV641_02360.
  D-Glyceraldehyde 3-phosphate <=> Glycerone phosphate (R01015, EC 5.3.1.1). Catalysed by triosephosphate isomerase (TIM): AV641_19570.
  D-Glyceraldehyde 3-phosphate <=> 3-Phospho-D-glyceroyl phosphate. D-Glyceraldehyde 3-phosphate + Orthophosphate + NAD+ <=> 3-Phospho-D-glyceroyl phosphate + NADH + H+ (R01061, EC 1.2.1.12). Catalysed by glyceraldehyde 3-phosphate dehydrogenase (phosphorylating): AV641_07090, gapA (AV641_17500).
  D-Ribose 5-phosphate <=> 5-Phospho-alpha-D-ribose 1-diphosphate. ATP + D-Ribose 5-phosphate <=> AMP + 5-Phospho-alpha-D-ribose 1-diphosphate (R01049, EC 2.7.6.1). Catalysed by ribose-phosphate pyrophosphokinase: AV641_19165.
  D-Ribose 5-phosphate <=> D-Ribulose 5-phosphate (R01056, EC 5.3.1.6). Catalysed by ribose 5-phosphate isomerase A: AV641_01150.
  D-Glyceraldehyde 3-phosphate + Sedoheptulose 7-phosphate <=> D-Erythrose 4-phosphate + D-Fructose 6-phosphate. Sedoheptulose 7-phosphate + D-Glyceraldehyde 3-phosphate <=> D-Erythrose 4-phosphate + D-Fructose 6-phosphate (R08575, EC 2.2.1.2). Catalysed by transaldolase: AV641_09115.
  D-Fructose 6-phosphate <=> D-Fructose 1,6-bisphosphate. D-Fructose 1,6-bisphosphate + H2O <=> D-Fructose 6-phosphate + Orthophosphate (R00762, EC 3.1.3.11). Catalysed by fructose-1,6-bisphosphatase I: AV641_21550.
  2-Oxoadipate <=> Glutaryl-CoA. 2-Oxoadipate + CoA + NAD+ <=> Glutaryl-CoA + CO2 + NADH + H+ (R01933, EC 1.2.1.-). Catalysed by dihydrolipoyl dehydrogenase: AV641_07770, AV641_14780; 2-oxoglutarate dehydrogenase E2 component (dihydrolipoamide succinyltransferase): AV641_07765.
  Glutaryl-CoA <=> Crotonoyl-CoA. Glutaryl-CoA + Electron-transferring flavoprotein <=> Crotonoyl-CoA + Reduced electron-transferring flavoprotein + CO2 (R02488, EC 1.3.8.6). Catalysed by glutaryl-CoA dehydrogenase: AV641_22370.
  Indole <=> L-Tryptophan. L-Serine + Indole <=> L-Tryptophan + H2O (R00674, EC 4.2.1.20). Catalysed by tryptophan synthase alpha chain: trpA.
  Shikimate <=> 3-Dehydroshikimate. Shikimate + PQQ <=> 3-Dehydroshikimate + PQQH2 (R02415, EC 1.1.5.8). Catalysed by quinate dehydrogenase (quinone): AV641_12005, AV641_14405.
  L-Arginine <=> L-Citrulline. L-Arginine + H2O <=> L-Citrulline + Ammonia (R00552, EC 3.5.3.6). Catalysed by arginine deiminase: AV641_17545.
  L-Arginine <=> Agmatine. L-Arginine <=> Agmatine + CO2 (R00566, EC 4.1.1.19). Catalysed by arginine decarboxylase: AV641_20290.
  Agmatine <=> Putrescine. Agmatine + H2O <=> Putrescine + Urea (R01157, EC 3.5.3.11). Catalysed by agmatinase: AV641_17720.
  Agmatine <=> N-Carbamoylputrescine. Agmatine + H2O <=> N-Carbamoylputrescine + Ammonia (R01416, EC 3.5.3.12). Catalysed by agmatine deiminase: AV641_21880.
  Prephenate <=> 3-(4-Hydroxyphenyl)pyruvate. Prephenate + NAD+ <=> 3-(4-Hydroxyphenyl)pyruvate + CO2 + NADH + H+ (R01728, EC 1.3.1.12). Catalysed by cyclohexadieny/prephenate dehydrogenase / 3-phosphoshikimate 1-carboxyvinyltransferase: AV641_08160.
  Isocitrate <=> Oxalosuccinate. Isocitrate + NADP+ <=> Oxalosuccinate + NADPH + H+ (R01899, EC 1.1.1.42). Catalysed by isocitrate dehydrogenase: AV641_07975.
  Oxalosuccinate <=> 2-Oxoglutarate. Oxalosuccinate <=> 2-Oxoglutarate + CO2 (R00268, EC 1.1.1.42). Catalysed by isocitrate dehydrogenase: AV641_07975.
  (S)-Malate <=> Oxaloacetate. (S)-Malate + Quinone <=> Oxaloacetate + Hydroquinone (R00361, EC 1.1.5.4). Catalysed by malate dehydrogenase (quinone): AV641_03955, AV641_13755.
  (S)-Malate <=> Fumarate. (S)-Malate <=> Fumarate + H2O (R01082, EC 4.2.1.2). Catalysed by fumarate hydratase, class I: AV641_16780; fumarate hydratase, class II: AV641_08075, aspA (AV641_18935).
  D-Glucose 1-phosphate <=> alpha-D-Glucose 6-phosphate (R00959, EC 5.4.2.2). Catalysed by phosphoglucomutase: AV641_12205; phosphomannomutase / phosphoglucomutase: AV641_00490.
  alpha-D-Glucose 6-phosphate <=> beta-D-Glucose 6-phosphate (R02739, EC 5.1.3.15, 5.3.1.9). Catalysed by glucose-6-phosphate 1-epimerase: AV641_22465; glucose-6-phosphate isomerase: AV641_19490.
  beta-D-Glucose 6-phosphate <=> D-Glucono-1,5-lactone 6-phosphate. beta-D-Glucose 6-phosphate + NADP+ <=> D-Glucono-1,5-lactone 6-phosphate + NADPH + H+ (R02736, EC 1.1.1.363, 1.1.1.49). Catalysed by glucose-6-phosphate 1-dehydrogenase: AV641_16025.
  D-Glucono-1,5-lactone 6-phosphate <=> 6-Phospho-D-gluconate. D-Glucono-1,5-lactone 6-phosphate + H2O <=> 6-Phospho-D-gluconate (R02035, EC 3.1.1.31). Catalysed by 6-phosphogluconolactonase: AV641_17435; 6-phosphogluconolactonase: AV641_10200, AV641_13080.
  6-Phospho-D-gluconate <=> D-Ribulose 5-phosphate. 6-Phospho-D-gluconate + NADP+ <=> D-Ribulose 5-phosphate + CO2 + NADPH + H+ (R01528, EC 1.1.1.44). Catalysed by 6-phosphogluconate dehydrogenase: AV641_16030.
  6-Phospho-D-gluconate <=> D-Ribulose 5-phosphate. 6-Phospho-D-gluconate + NAD+ <=> D-Ribulose 5-phosphate + CO2 + NADH + H+ (R10221, EC 1.1.1.343). Catalysed by 6-phosphogluconate dehydrogenase: AV641_16030.
  beta-D-Glucose 6-phosphate <=> D-Glucono-1,5-lactone 6-phosphate. beta-D-Glucose 6-phosphate + NAD+ <=> D-Glucono-1,5-lactone 6-phosphate + NADH + H+ (R10907, EC 1.1.1.363). Catalysed by glucose-6-phosphate 1-dehydrogenase: AV641_16025.
  alpha-D-Glucose 6-phosphate <=> beta-D-Fructose 6-phosphate (R02740, EC 5.3.1.9). Catalysed by glucose-6-phosphate isomerase: AV641_19490.
  alpha-D-Glucose 6-phosphate <=> D-Fructose 6-phosphate (R13199, EC 5.3.1.9). Catalysed by glucose-6-phosphate isomerase: AV641_19490.
  D-Glucose 1-phosphate <=> D-Glucose 6-phosphate (R08639, EC 5.4.2.2). Catalysed by phosphoglucomutase: AV641_12205; phosphomannomutase / phosphoglucomutase: AV641_00490.
  D-Glucose 6-phosphate <=> D-Glucose. ATP + D-Glucose <=> ADP + D-Glucose 6-phosphate (R00299, EC 2.7.1.2). Catalysed by glucokinase: AV641_17490.
  D-Glucose <=> D-Glucono-1,5-lactone. D-Glucose + Quinone <=> D-Glucono-1,5-lactone + Hydroquinone (R00305, EC 1.1.5.9). Catalysed by glucose dehydrogenase: AV641_07360, AV641_13015.
  D-Glucono-1,5-lactone <=> D-Gluconic acid. D-Glucono-1,5-lactone + H2O <=> D-Gluconic acid (R01519, EC 3.1.1.17). Catalysed by gluconolactonase: AV641_10090.
  D-Gluconic acid <=> 6-Phospho-D-gluconate. ATP + D-Gluconic acid <=> ADP + 6-Phospho-D-gluconate (R01737, EC 2.7.1.12). Catalysed by gluconokinase: AV641_17350.
  D-Glucose <=> D-Glucono-1,5-lactone. D-Glucose + Ubiquinone <=> D-Glucono-1,5-lactone + Ubiquinol (R06620, EC 1.1.5.2). Catalysed by quinoprotein glucose dehydrogenase: AV641_01605, AV641_04850.
  D-Glucose 6-phosphate <=> D-Fructose 6-phosphate (R00771, EC 5.3.1.9). Catalysed by glucose-6-phosphate isomerase: AV641_19490.
  1D-myo-Inositol 3-phosphate <=> myo-Inositol. 1D-myo-Inositol 3-phosphate + H2O <=> myo-Inositol + Orthophosphate (R01187, EC 3.1.3.25). Catalysed by myo-inositol-1(or 4)-monophosphatase: AV641_04560, AV641_16950.
  myo-Inositol <=> 2,4,6/3,5-Pentahydroxycyclohexanone. myo-Inositol + NAD+ <=> 2,4,6/3,5-Pentahydroxycyclohexanone + NADH + H+ (R01183, EC 1.1.1.18). Catalysed by myo-inositol 2-dehydrogenase / D-chiro-inositol 1-dehydrogenase: AV641_09210, AV641_13790.
  Starch <=> D-Glucose 1-phosphate. Starch + Orthophosphate <=> Amylose + D-Glucose 1-phosphate (R02111, EC 2.4.1.1). Catalysed by glycogen phosphorylase: AV641_21555; 4-alpha-glucanotransferase: AV641_09065.
  Starch <=> Maltose + Dextrin. Starch <=> Dextrin + Maltose (R02112, EC 3.2.1.1). Catalysed by maltose alpha-D-glucosyltransferase / alpha-amylase: AV641_09015.
  Maltodextrin <=> Maltose. Maltodextrin + H2O <=> Maltose (R11262, EC 3.2.1.1). Catalysed by maltose alpha-D-glucosyltransferase / alpha-amylase: AV641_09015.
  L-Homoserine <=> O-Succinyl-L-homoserine. Succinyl-CoA + L-Homoserine <=> CoA + O-Succinyl-L-homoserine (R01777, EC 2.3.1.46). Catalysed by homoserine O-acetyltransferase/O-succinyltransferase: metX (AV641_01415).
  Succinate <=> Succinyl-CoA. ATP + Succinate + CoA <=> ADP + Orthophosphate + Succinyl-CoA (R00405, EC 6.2.1.5). Catalysed by succinyl-CoA synthetase alpha subunit: AV641_07780; succinyl-CoA synthetase beta subunit: sucC (AV641_07775).
  Succinate <=> Fumarate. Quinone + Succinate <=> Hydroquinone + Fumarate (R02164, EC 1.3.5.1). Catalysed by succinate dehydrogenase flavoprotein subunit: sdhA (AV641_07750); succinate dehydrogenase iron-sulfur subunit: sdhB (AV641_07755); succinate dehydrogenase cytochrome b subunit: AV641_07740; succinate dehydrogenase membrane anchor subunit: AV641_07745.
  Succinate <=> Succinyl-CoA. Succinyl-CoA + Acetate <=> Acetyl-CoA + Succinate (R10343, EC 2.8.3.18). Catalysed by succinyl-CoA:acetate CoA-transferase: AV641_22395.
  L-Threonine <=> Glycine. L-Threonine <=> Glycine + Acetaldehyde (R00751, EC 4.1.2.48). Catalysed by threonine aldolase: AV641_01870, AV641_17190.
  L-Threonine <=> 2-Oxobutanoate. L-Threonine <=> 2-Oxobutanoate + Ammonia (R00996, EC 4.3.1.19). Catalysed by threonine dehydratase: AV641_01155, AV641_13725.
  Penicillin <=> 6-Aminopenicillanate. Penicillin + H2O <=> Carboxylate + 6-Aminopenicillanate (R02170, EC 3.5.1.11). Catalysed by penicillin G amidase: AV641_00615.
  Fe-coproporphyrin III <=> Coproporphyrin III. Fe-coproporphyrin III + 2 H+ <=> Coproporphyrin III + Fe2+ (R11329, EC 4.99.1.9). Catalysed by protoporphyrin/coproporphyrin ferrochelatase: AV641_19045.
  AMP <=> ADP. ATP + AMP <=> 2 ADP (R00127, EC 2.7.4.3). Catalysed by adenylate kinase: AV641_18065.
  IMP <=> 1-(5'-Phosphoribosyl)-5-formamido-4-imidazolecarboxamide. IMP + H2O <=> 1-(5'-Phosphoribosyl)-5-formamido-4-imidazolecarboxamide (R01127, EC 3.5.4.10). Catalysed by phosphoribosylaminoimidazolecarboxamide formyltransferase / IMP cyclohydrolase: purH (AV641_20355).
  IMP <=> Xanthosine 5'-phosphate. IMP + NAD+ + H2O <=> Xanthosine 5'-phosphate + NADH + H+ (R01130, EC 1.1.1.205). Catalysed by IMP dehydrogenase: AV641_04695.
  Xanthosine 5'-phosphate <=> Xanthine. Xanthosine 5'-phosphate + Diphosphate <=> Xanthine + 5-Phospho-alpha-D-ribose 1-diphosphate (R02142, EC 2.4.2.22, 2.4.2.8). Catalysed by hypoxanthine phosphoribosyltransferase: AV641_19030; xanthine phosphoribosyltransferase: AV641_00380.
  Xanthosine 5'-phosphate <=> Xanthosine. Xanthosine 5'-phosphate + H2O <=> Xanthosine + Orthophosphate (R02719, EC 3.1.3.5). Catalysed by 5'-nucleotidase: AV641_07565; 5'/3'-nucleotidase: AV641_17805.
  Xanthosine <=> Xanthine. Xanthosine + Orthophosphate <=> Xanthine + alpha-D-Ribose 1-phosphate (R02297, EC 2.4.2.1). Catalysed by purine/pyrimidine-nucleoside phosphorylase: AV641_08505.
  L-Asparagine <=> L-Aspartate. L-Asparagine + H2O <=> L-Aspartate + Ammonia (R00485, EC 3.5.1.1, 3.5.1.38). Catalysed by L-asparaginase: AV641_22505; glutamin-(asparagin-)ase: AV641_14720; L-asparaginase / beta-aspartyl-peptidase: AV641_14105.
  Sulfate <=> Adenylyl sulfate. ATP + Sulfate <=> Diphosphate + Adenylyl sulfate (R00529, EC 2.7.7.4). Catalysed by bifunctional enzyme CysN/CysC: AV641_18800; sulfate adenylyltransferase subunit 2: AV641_18805.
  L-Asparagine <=> L-Aspartate. ATP + L-Aspartate + L-Glutamine + H2O <=> AMP + Diphosphate + L-Asparagine + L-Glutamate (R00578, EC 6.3.5.4). Catalysed by asparagine synthase (glutamine-hydrolysing): AV641_08050.
  N-Acetylornithine <=> L-Ornithine. N-Acetylornithine + H2O <=> Acetate + L-Ornithine (R00669, EC 3.5.1.16). Catalysed by acetylornithine deacetylase: AV641_21530.
  Ethanol <=> Acetaldehyde. Ethanol + NADP+ <=> Acetaldehyde + NADPH + H+ (R00746, EC 1.1.1.2). Catalysed by alcohol dehydrogenase (NADP+): AV641_06705, AV641_11870.
  Ethanol <=> Acetaldehyde. Ethanol + NAD+ <=> Acetaldehyde + NADH + H+ (R00754, EC 1.1.1.1). Catalysed by S-(hydroxymethyl)glutathione dehydrogenase / alcohol dehydrogenase: AV641_17825; alcohol dehydrogenase: AV641_16785.
  5-Phosphoribosylamine <=> 5-Phospho-alpha-D-ribose 1-diphosphate. 5-Phosphoribosylamine + Diphosphate + L-Glutamate <=> L-Glutamine + 5-Phospho-alpha-D-ribose 1-diphosphate + H2O (R01072, EC 2.4.2.14). Catalysed by amidophosphoribosyltransferase: AV641_13480.
  L-Leucine <=> 4-Methyl-2-oxopentanoate. L-Leucine + H2O + NAD+ <=> 4-Methyl-2-oxopentanoate + Ammonia + NADH + H+ (R01088, EC 1.4.1.9). Catalysed by leucine dehydrogenase: AV641_18675.
  L-Leucine <=> 4-Methyl-2-oxopentanoate. L-Leucine + 2-Oxoglutarate <=> 4-Methyl-2-oxopentanoate + L-Glutamate (R01090, EC 2.6.1.42). Catalysed by branched-chain amino acid aminotransferase: AV641_21025.
  Butanoyl-CoA <=> Crotonoyl-CoA. Butanoyl-CoA + FAD <=> FADH2 + Crotonoyl-CoA (R01175, EC 1.3.8.1, 1.3.8.7). Catalysed by butyryl-CoA dehydrogenase: AV641_09695; acyl-CoA dehydrogenase: AV641_16155.
  alpha-D-Glucose <=> beta-D-Glucose (R01602, EC 5.1.3.3). Catalysed by aldose 1-epimerase: AV641_07815.
  beta-D-Glucose <=> beta-D-Glucose 6-phosphate. ATP + beta-D-Glucose <=> ADP + beta-D-Glucose 6-phosphate (R01600, EC 2.7.1.2). Catalysed by glucokinase: AV641_17490.
  Apo-[acyl-carrier protein] <=> Acyl-carrier protein. CoA + Apo-[acyl-carrier protein] <=> Adenosine 3',5'-bisphosphate + Acyl-carrier protein (R01625, EC 2.7.8.7). Catalysed by enterobactin synthetase component D / holo-[acyl-carrier protein] synthase: AV641_05955.
  alpha-D-Glucose <=> alpha-D-Glucose 6-phosphate. ATP + alpha-D-Glucose <=> ADP + alpha-D-Glucose 6-phosphate (R01786, EC 2.7.1.2). Catalysed by glucokinase: AV641_17490.
  (S)-3-Hydroxybutanoyl-CoA <=> Acetoacetyl-CoA. (S)-3-Hydroxybutanoyl-CoA + NAD+ <=> Acetoacetyl-CoA + NADH + H+ (R01975, EC 1.1.1.35). Catalysed by 3-hydroxyacyl-CoA dehydrogenase / enoyl-CoA hydratase / 3-hydroxybutyryl-CoA epimerase / enoyl-CoA isomerase: fadB (AV641_07030).
  N-Acetylornithine <=> N-Acetyl-L-glutamate 5-semialdehyde. N-Acetylornithine + 2-Oxoglutarate <=> N-Acetyl-L-glutamate 5-semialdehyde + L-Glutamate (R02283, EC 2.6.1.11). Catalysed by acetylornithine/N-succinyldiaminopimelate aminotransferase: AV641_02050.
  Prunasin <=> Mandelonitrile. Prunasin + H2O <=> Mandelonitrile + D-Glucose (R02558, EC 3.2.1.21). Catalysed by beta-glucosidase: AV641_16860.
  Prunasin <=> Amygdalin. Prunasin + D-Glucose <=> Amygdalin + H2O (R02985, EC 3.2.1.21). Catalysed by beta-glucosidase: AV641_16860.
  (S)-3-Hydroxybutanoyl-CoA <=> Crotonoyl-CoA. (S)-3-Hydroxybutanoyl-CoA <=> Crotonoyl-CoA + H2O (R03026, EC 4.2.1.17). Catalysed by enoyl-CoA hydratase: AV641_09700, AV641_10595, AV641_14295; 3-hydroxyacyl-CoA dehydrogenase / enoyl-CoA hydratase / 3-hydroxybutyryl-CoA epimerase / enoyl-CoA isomerase: fadB.
  (S)-2-Methylbutanoyl-CoA <=> 2-Methylbut-2-enoyl-CoA. (S)-2-Methylbutanoyl-CoA + Acceptor <=> 2-Methylbut-2-enoyl-CoA + Reduced acceptor (R03172, EC 1.3.8.1, 1.3.8.7). Catalysed by butyryl-CoA dehydrogenase: AV641_09695; acyl-CoA dehydrogenase: AV641_16155.
  Links (S)-2-Methylbutanoyl-CoA and CoA. (S)-2-Methylbutanoyl-CoA + Enzyme N6-(dihydrolipoyl)lysine <=> CoA + [Dihydrolipoyllysine-residue (2-methylpropanoyl)transferase] S-(2-methylbutanoyl)dihydrolipoyllysine (R03174, EC 2.3.1.168). Catalysed by 2-oxoisovalerate dehydrogenase E2 component (dihydrolipoyl transacylase): AV641_14775.
  (S,S)-Butane-2,3-diol <=> (S)-Acetoin. (S,S)-Butane-2,3-diol + NAD+ <=> (S)-Acetoin + NADH + H+ (R03707, EC 1.1.1.76). Catalysed by meso-butanediol dehydrogenase / (S,S)-butanediol dehydrogenase / diacetyl reductase: AV641_10675.
  5-Phosphoribosylamine <=> 5'-Phosphoribosylglycinamide. ATP + 5-Phosphoribosylamine + Glycine <=> ADP + Orthophosphate + 5'-Phosphoribosylglycinamide (R04144, EC 6.3.4.13). Catalysed by phosphoribosylamine---glycine ligase: AV641_20360.
  5'-Phosphoribosylglycinamide <=> 5'-Phosphoribosyl-N-formylglycinamide. 10-Formyltetrahydrofolate + 5'-Phosphoribosylglycinamide <=> Tetrahydrofolate + 5'-Phosphoribosyl-N-formylglycinamide (R04325, EC 2.1.2.2). Catalysed by phosphoribosylglycinamide formyltransferase 1: AV641_06080.
  5'-Phosphoribosyl-N-formylglycinamide <=> 2-(Formamido)-N1-(5'-phosphoribosyl)acetamidine. ATP + 5'-Phosphoribosyl-N-formylglycinamide + L-Glutamine + H2O <=> ADP + Orthophosphate + 2-(Formamido)-N1-(5'-phosphoribosyl)acetamidine + L-Glutamate (R04463, EC 6.3.5.3). Catalysed by phosphoribosylformylglycinamidine synthase: AV641_18325.
  2-(Formamido)-N1-(5'-phosphoribosyl)acetamidine <=> Aminoimidazole ribotide. ATP + 2-(Formamido)-N1-(5'-phosphoribosyl)acetamidine <=> ADP + Orthophosphate + Aminoimidazole ribotide (R04208, EC 6.3.3.1). Catalysed by phosphoribosylformylglycinamidine cyclo-ligase: AV641_06085.
  Aminoimidazole ribotide <=> 5-Carboxyamino-1-(5-phospho-D-ribosyl)imidazole. ATP + Aminoimidazole ribotide + HCO3- <=> ADP + Orthophosphate + 5-Carboxyamino-1-(5-phospho-D-ribosyl)imidazole (R07404, EC 6.3.4.18). Catalysed by 5-(carboxyamino)imidazole ribonucleotide synthase: AV641_22480.
  5-Carboxyamino-1-(5-phospho-D-ribosyl)imidazole <=> 1-(5-Phospho-D-ribosyl)-5-amino-4-imidazolecarboxylate (R07405, EC 5.4.99.18). Catalysed by 5-(carboxyamino)imidazole ribonucleotide mutase: AV641_22485.
  1-(5-Phospho-D-ribosyl)-5-amino-4-imidazolecarboxylate <=> 1-(5'-Phosphoribosyl)-5-amino-4-(N-succinocarboxamide)-imidazole. ATP + 1-(5-Phospho-D-ribosyl)-5-amino-4-imidazolecarboxylate + L-Aspartate <=> ADP + Orthophosphate + 1-(5'-Phosphoribosyl)-5-amino-4-(N-succinocarboxamide)-imidazole (R04591, EC 6.3.2.6). Catalysed by phosphoribosylaminoimidazole-succinocarboxamide synthase: AV641_07180.
  1-(5'-Phosphoribosyl)-5-amino-4-(N-succinocarboxamide)-imidazole <=> 1-(5'-Phosphoribosyl)-5-amino-4-imidazolecarboxamide. 1-(5'-Phosphoribosyl)-5-amino-4-(N-succinocarboxamide)-imidazole <=> Fumarate + 1-(5'-Phosphoribosyl)-5-amino-4-imidazolecarboxamide (R04559, EC 4.3.2.2). Catalysed by adenylosuccinate lyase: AV641_07955.
  1-(5'-Phosphoribosyl)-5-amino-4-imidazolecarboxamide <=> 1-(5'-Phosphoribosyl)-5-formamido-4-imidazolecarboxamide. 10-Formyltetrahydrofolate + 1-(5'-Phosphoribosyl)-5-amino-4-imidazolecarboxamide <=> Tetrahydrofolate + 1-(5'-Phosphoribosyl)-5-formamido-4-imidazolecarboxamide (R04560, EC 2.1.2.3). Catalysed by phosphoribosylaminoimidazolecarboxamide formyltransferase / IMP cyclohydrolase: purH.
  5'-Phosphoribosylglycinamide <=> 5'-Phosphoribosyl-N-formylglycinamide. Formate + ATP + 5'-Phosphoribosylglycinamide <=> ADP + Orthophosphate + 5'-Phosphoribosyl-N-formylglycinamide (R06974, EC 6.3.1.21). Catalysed by phosphoribosylglycinamide formyltransferase 2: purT (AV641_18260).
  (2S,3S)-3-Hydroxy-2-methylbutanoyl-CoA <=> 2-Methylacetoacetyl-CoA. (2S,3S)-3-Hydroxy-2-methylbutanoyl-CoA + NAD+ <=> 2-Methylacetoacetyl-CoA + NADH + H+ (R04203, EC 1.1.1.35). Catalysed by 3-hydroxyacyl-CoA dehydrogenase / enoyl-CoA hydratase / 3-hydroxybutyryl-CoA epimerase / enoyl-CoA isomerase: fadB.
  (2S,3S)-3-Hydroxy-2-methylbutanoyl-CoA <=> 2-Methylbut-2-enoyl-CoA. (2S,3S)-3-Hydroxy-2-methylbutanoyl-CoA <=> 2-Methylbut-2-enoyl-CoA + H2O (R04204, EC 4.2.1.17). Catalysed by enoyl-CoA hydratase: AV641_09700, AV641_10595, AV641_14295; 3-hydroxyacyl-CoA dehydrogenase / enoyl-CoA hydratase / 3-hydroxybutyryl-CoA epimerase / enoyl-CoA isomerase: fadB.
  2-Octaprenyl-6-methoxy-1,4-benzoquinone <=> 2-Octaprenyl-3-methyl-6-methoxy-1,4-benzoquinone. 2-Octaprenyl-6-methoxy-1,4-benzoquinone + S-Adenosyl-L-methionine <=> 2-Octaprenyl-3-methyl-6-methoxy-1,4-benzoquinone + S-Adenosyl-L-homocysteine (R04990). Catalysed by demethylmenaquinone methyltransferase / 2-methoxy-6-polyprenyl-1,4-benzoquinol methylase: ubiE.
  2-Octaprenyl-3-methyl-5-hydroxy-6-methoxy-1,4-benzoquinone <=> Ubiquinone-8. 2-Octaprenyl-3-methyl-5-hydroxy-6-methoxy-1,4-benzoquinone + S-Adenosyl-L-methionine <=> Ubiquinone-8 + S-Adenosyl-L-homocysteine (R05614, EC 2.1.1.64). Catalysed by 2-polyprenyl-6-hydroxyphenyl methylase / 3-demethylubiquinone-9 3-methyltransferase: AV641_08125.
  meso-2,3-Butanediol <=> (R)-Acetoin. meso-2,3-Butanediol + NAD+ <=> (R)-Acetoin + NADH + H+ (R10505, EC 1.1.1.-). Catalysed by meso-butanediol dehydrogenase / (S,S)-butanediol dehydrogenase / diacetyl reductase: AV641_10675.
  UDP-glucose <=> D-Glucose 1-phosphate. UTP + D-Glucose 1-phosphate <=> Diphosphate + UDP-glucose (R00289, EC 2.7.7.9). Catalysed by UTP--glucose-1-phosphate uridylyltransferase: AV641_12120.
  D-Fructose <=> D-Fructose 6-phosphate. ATP + D-Fructose <=> ADP + D-Fructose 6-phosphate (R00760, EC 2.7.1.4). Catalysed by fructokinase: AV641_11330.
  (S)-3-Methyl-2-oxopentanoic acid + Enzyme N6-(lipoyl)lysine <=> [Dihydrolipoyllysine-residue (2-methylpropanoyl)transferase] S-(2-methylbutanoyl)dihydrolipoyllysine + CO2 (R04225, EC 1.2.4.4). Catalysed by 2-oxoisovalerate dehydrogenase E1 component subunit alpha: AV641_14765; 2-oxoisovalerate dehydrogenase E1 component subunit beta: AV641_14770.
  Enzyme N6-(dihydrolipoyl)lysine + NAD+ <=> Enzyme N6-(lipoyl)lysine + NADH + H+ (R07618, EC 1.8.1.4). Catalysed by dihydrolipoyl dehydrogenase: AV641_07770, AV641_14780.

Other genes on the map:
  AV641_02225: thiosulfate sulfurtransferase [K02439; EC 2.8.1.1]
  AV641_06590: phosphate acyltransferase [K03621; EC 2.3.1.274]
  AV641_13875: ornithine monooxygenase [K10531; EC 1.14.13.195, 1.14.13.196]

Modules complete in this genome:
  Cysteine biosynthesis, serine => cysteine (M00021)
  Shikimate pathway, phosphoenolpyruvate + erythrose-4P => chorismate (M00022)
  Phenylalanine biosynthesis, chorismate => phenylpyruvate => phenylalanine (M00024)
  Riboflavin biosynthesis, plants and bacteria, GTP => riboflavin/FMN/FAD (M00125)
  Histidine biosynthesis, PRPP => histidine (M00026)
  Tyrosine biosynthesis, chorismate => arogenate => tyrosine (M00040)
  Ubiquinone biosynthesis, prokaryotes, chorismate (+ polyprenyl-PP) => ubiquinol (M00117)
  Threonine biosynthesis, aspartate => homoserine => threonine (M00018)
  Heme biosynthesis, plants and bacteria, glutamate => heme (M00121)
  Leucine biosynthesis, 2-oxoisovalerate => 2-oxoisocaproate (M00432)
  Siroheme biosynthesis, glutamyl-tRNA => siroheme (M00846)
  dTDP-L-Rha biosynthesis, Glc-1P => dTDP-L-Rha (M00793)

Related pathways:
  Glycolysis / Gluconeogenesis; Citrate cycle (TCA cycle); Pentose phosphate pathway; Ascorbate and aldarate metabolism; Ubiquinone and other terpenoid-quinone biosynthesis; Arginine biosynthesis; Purine metabolism; Alanine, aspartate and glutamate metabolism; Glycine, serine and threonine metabolism; Monobactam biosynthesis; Cysteine and methionine metabolism; Valine, leucine and isoleucine degradation; Valine, leucine and isoleucine biosynthesis; Lysine biosynthesis; Carbapenem biosynthesis; Histidine metabolism; Tryptophan metabolism; Phenylalanine, tyrosine and tryptophan biosynthesis; Novobiocin biosynthesis; Phosphonate and phosphinate metabolism; Cyanoamino acid metabolism; Starch and sucrose metabolism; Streptomycin biosynthesis; Polyketide sugar unit biosynthesis; Acarbose and validamycin biosynthesis; Glycerophospholipid metabolism; alpha-Linolenic acid metabolism; Glyoxylate and dicarboxylate metabolism; Butanoate metabolism; Riboflavin metabolism; Pantothenate and CoA biosynthesis; Porphyrin metabolism; Terpenoid backbone biosynthesis; Biosynthesis of various alkaloids; Biosynthesis of various plant secondary metabolites; Biosynthesis of siderophore group nonribosomal peptides
